Cardiolipin Biosynthesis CL(14:0/18:0/20:0/20:1(11Z)) (SMP0008399, PW009257)

Organism: Saccharomyces cerevisiae
Category: Metabolic

Reactions and transport
1. Hydrogen Ion + Glycerone phosphate + NADPH => NADP + Glycerol 3-phosphate
2. (2E)-Hexadecenoyl-CoA + Glycerol 3-phosphate => Coenzyme A + 1-palmitoylglycerol 3-phosphate; catalysed by Glycerol-3-phosphate O-acyltransferase (GPT2, SCT1)
3. Palmityl-CoA + 1-palmitoylglycerol 3-phosphate => Coenzyme A + PA(14:0/18:0); catalysed by oleoyl-CoA: lysophosphatidate acyltransferase (LOA1, ALE1, TGL4, SLC1, TGL5)
4. Transport: PA(14:0/18:0) [Mitochondrial Outer Membrane] => PA(14:0/18:0) [Inner Membrane]; transporter: Ups1/Mdm35p heterodimer (UPS1, MDM35)
5. Transport: PA(14:0/18:0) [Endoplasmic Reticulum] => PA(14:0/18:0) [Mitochondrial Outer Membrane]; transporter: ERMES COMPLEX (MMM1, MDM12, MDM10, MDM34)
6. Cytidine triphosphate + Hydrogen Ion + PA(14:0/18:0) => CDP-DG(14:0/18:0) + Pyrophosphate; catalysed by Phosphatidate cytidylyltransferase (CDS1, TAM41); EC 2.7.7.41
7. CDP-DG(14:0/18:0) + Glycerol 3-phosphate => Cytidine monophosphate + Hydrogen Ion + PGP(14:0/18:0); catalysed by CDP-diacylglycerol--glycerol-3-phosphate 3-phosphatidyltransferase (PGS1); EC 2.7.8.5
8. Water + PGP(14:0/18:0) => PG(14:0/18:0) + Phosphate; catalysed by Phosphatidylglycerophosphatase GEP4, mitochondrial (GEP4); EC 3.1.3.27
9. CDP-DG(20:0/20:1(11Z)) + PG(14:0/18:0) => Cytidine monophosphate + CL(14:0/18:0/20:0/20:1(11Z)) + Hydrogen Ion; catalysed by Cardiolipin synthase (CMP-forming) (CRD1); EC 2.7.8.41
10. CL(14:0/18:0/20:0/20:1(11Z)) => CL(14:0/18:0/20:0/20:1(11Z)) (the change is not specified)
11. CL(14:0/18:0/20:0/20:1(11Z)) => 1-MLCL(0:0/14:0/18:0/20:0); catalysed by lipase Cldp1 (CENPK1137D_3078)
12. 1-MLCL(0:0/14:0/18:0/20:0) => 2-MLCL(14:0/18:0/20:0/0:0)
13. 2-MLCL(14:0/18:0/20:0/0:0) => 2-MLCL(14:0/18:0/20:0/0:0) (the change is not specified)
14. 2-MLCL(14:0/18:0/20:0/0:0) => CL(14:0/18:0/20:0/20:1(11Z)); catalysed by transacylase Taz1p (CENPK1137D_1833)

Proteins
Glycerol-3-phosphate O-acyltransferase 2 (GPT2, P36148); Glycerol-3-phosphate O-acyltransferase 1 (SCT1, P32784); acyl-CoA:lyso-phospholipid acyltransferase (ALE1, Q08548); Probable 1-acyl-sn-glycerol-3-phosphate acyltransferase (SLC1, P33333); Lipase 4 (TGL4, P36165); Lysophosphatidic acid:oleoyl-CoA acyltransferase 1 (LOA1, Q06508); Lipase 5 (TGL5, Q12043); CDP-diacylglycerol--glycerol-3-phosphate 3-phosphatidyltransferase (PGS1, P25578); Phosphatidate cytidylyltransferase, mitochondrial (TAM41, P53230); Phosphatidylglycerophosphatase GEP4, mitochondrial (GEP4, P38812); Protein UPS1, mitochondrial (UPS1, Q05776); Mitochondrial distribution and morphology protein 34 (MDM34, P53083); Phosphatidate cytidylyltransferase (CDS1, P38221); Mitochondrial distribution and morphology protein 35 (MDM35, O60200); Maintenance of mitochondrial morphology protein 1 (MMM1, P41800); Mitochondrial distribution and morphology protein 10 (MDM10, P18409); Mitochondrial distribution and morphology protein 12 (MDM12, Q92328); Cardiolipin synthase (CMP-forming) (CRD1, Q07560); lipase Cldp1 (CENPK1137D_3078, N1P9W4); transacylase Taz1p (CENPK1137D_1833, N1NWI7)

Metabolites
(2E)-Hexadecenoyl-CoA; 1-MLCL(0:0/14:0/18:0/20:0); 1-palmitoylglycerol 3-phosphate; 2-MLCL(14:0/18:0/20:0/0:0); CDP-DG(14:0/18:0); CDP-DG(20:0/20:1(11Z)); CL(14:0/18:0/20:0/20:1(11Z)); Coenzyme A; Cytidine monophosphate; Cytidine triphosphate; Glycerol 3-phosphate; Glycerone phosphate; Hydrogen Ion; NADP; NADPH; PA(14:0/18:0); PG(14:0/18:0); PGP(14:0/18:0); Palmityl-CoA; Phosphate; Pyrophosphate; Water

Description
The biosynthesis of cardiolipin (CL) begins in the endoplasmic reticulum. Glycerone phosphate interacts with an NADPH resulting in the release of NADP and glycerol 3-phosphate. Glycerol 3-phosphate reacts with glycerol-3-phosphate O-acyltransferase resulting in the release of 1-acyl-sn-glycerol 3-phosphate (lysophosphatidic acid or LysoPA). The resulting compound reacts with an acyl-CoA via lysophosphatidate acyltransferase, resulting in the release of a phosphatidic acid (PA or 1,2-diacyl-sn-glycerol 3-phosphate). Phosphatidic acid is transported to the mitochondrial outer membrane. Once in, it gets transported into the mitochondrial inner membrane. The phosphatidic acid reacts with cytidine triphosphate through a phosphatidate cytidyltransferase resulting in the release of a CDP-diacylglycerol (CDP-DG). The resulting compound reacts with a glycerol 3-phosphate through a CDP-diacylglycerol-glycerol-3-phosphate 3-phosphatidyltransferase resulting in the release of cytidine monophosphate and phosphatidylglycerophosphate (PGP). PGP reacts with phosphatidylglycerophosphatase GEP4 resulting in the release of phosphatidylglycerol (PG). PG reacts with a CDP-DG through a cardiolipin synthase resulting in the release of CL and cytidine monophosphate. Cardiolipin remodelling begins with the removal of an acyl chain to form 1-monolysocardiolipin (1-MLCL) via the lipase Cld1p. This is followed by the enzyme Taz1p transferring an acyl chain from a phospholipid (e.g. phosphatidylcholine) to reform cardiolipin.